Peptide metabolism in Streptococcus pneumoniae SP14 BS292
Subsystem of AGORA2 Streptococcus pneumoniae SP14 BS292, a genome-scale metabolic model of Streptococcus pneumoniae SP14 BS292, version 2.01. It holds 18 reactions and 2 genes.

1. Hydrolysis of L-alanyl-L-aspartate (ALAASP1c), EC 3.4.11.23
   L-alanyl-L-aspartate + H2O <-> L-alanine + L-aspartate  (cytosol)
   Genes: CGSSP14BS292_RS22605 or CGSSP14BS292_RS13650
   MetaNetX MNXR63966

2. Hydrolysis of L-alanyl-L-glutamine (ALAGLN1c), EC 3.4.11.23
   L-alanyl-L-glutamine + H2O <-> L-alanine + L-glutamine  (cytosol)
   Genes: CGSSP14BS292_RS22605 or CGSSP14BS292_RS13650
   MetaNetX MNXR63967

3. Hydrolysis of L-alanyl-L-glutamate (ALAGLU1c), EC 3.4.11.23
   L-alanyl-L-glutamate + H2O <-> L-alanine + L-glutamate  (cytosol)
   Genes: CGSSP14BS292_RS22605 or CGSSP14BS292_RS13650
   MetaNetX MNXR46338

4. Hydrolysis of L-alanylglycine (ALAGLY1c), EC 3.4.11.23
   L-alanylglycine + H2O <-> L-alanine + Glycine  (cytosol)
   Genes: CGSSP14BS292_RS22605 or CGSSP14BS292_RS13650
   MetaNetX MNXR63968

5. Hydrolysis of L-alanyl-L-histidine (ALAHIS1c), EC 3.4.11.23
   L-alanyl-L-histidine + H2O <-> L-alanine + L-histidine  (cytosol)
   Genes: CGSSP14BS292_RS22605 or CGSSP14BS292_RS13650
   MetaNetX MNXR63969

6. Hydrolysis of L-alanyl-L-leucine (ALALEU1c), EC 3.4.11.23
   L-alanyl-L-leucine + H2O <-> L-alanine + L-leucine  (cytosol)
   Genes: CGSSP14BS292_RS22605 or CGSSP14BS292_RS13650
   MetaNetX MNXR14387

7. Hydrolysis of L-alanyl-L-threonine (ALATHR1c), EC 3.4.11.23
   L-alanyl-L-threonine + H2O <-> L-alanine + L-threonine  (cytosol)
   Genes: CGSSP14BS292_RS22605 or CGSSP14BS292_RS13650
   MetaNetX MNXR80879

8. Hydrolysis of L-methionyl-L-alanine (METALA1c), EC 3.4.11.23
   H2O + L-methionyl-L-alanine <-> L-alanine + L-methionine  (cytosol)
   Genes: CGSSP14BS292_RS22605 or CGSSP14BS292_RS13650
   MetaNetX MNXR80876

9. Hydrolysis of Glycyl-L-methionine (GLYMET1c), EC 3.4.11.23
   Glycyl-L-methionine + H2O <-> Glycine + L-methionine  (cytosol)
   Genes: CGSSP14BS292_RS22605 or CGSSP14BS292_RS13650
   MetaNetX MNXR63965

10. Hydrolysis of Glycyl-L-asparagine (GLYASN1c), EC 3.4.11.23
   Glycyl-L-asparagine + H2O <-> L-asparagine + Glycine  (cytosol)
   Genes: CGSSP14BS292_RS22605 or CGSSP14BS292_RS13650
   MetaNetX MNXR63971

11. Hydrolysis of Glycyl-L-aspartate (GLYASP1c), EC 3.4.11.23
   Glycyl-L-aspartate + H2O <-> L-aspartate + Glycine  (cytosol)
   Genes: CGSSP14BS292_RS22605 or CGSSP14BS292_RS13650
   MetaNetX MNXR63975

12. Hydrolysis of Glycyl-L-glutamine (GLYGLN1c), EC 3.4.11.23
   Glycyl-L-glutamine + H2O <-> L-glutamine + Glycine  (cytosol)
   Genes: CGSSP14BS292_RS22605 or CGSSP14BS292_RS13650
   MetaNetX MNXR63972

13. Hydrolysis of Glycyl-L-glutamate (GLYGLU1c), EC 3.4.11.23
   Glycyl-L-glutamate + H2O <-> L-glutamate + Glycine  (cytosol)
   Genes: CGSSP14BS292_RS22605 or CGSSP14BS292_RS13650
   MetaNetX MNXR63973

14. Hydrolysis of Glycylleucine (GLYLEUHYDROc), EC 3.4.11.2
   Glycylleucine + H2O <-> Glycine + L-leucine  (cytosol)
   Genes: CGSSP14BS292_RS22605 or CGSSP14BS292_RS13650
   MetaNetX MNXR100349

15. Hydrolysis of Glycylphenylalanine (GLYPHEHYc), EC 3.4.11.2
   Glycylphenylalanine + H2O <-> Glycine + L-phenylalanine  (cytosol)
   Genes: CGSSP14BS292_RS22605 or CGSSP14BS292_RS13650
   MetaNetX MNXR100357

16. Hydrolysis of Prolylglycine (GLYPROPRO1c), EC 3.4.13.18
   Glycylproline + H2O <-> Glycine + L-proline  (cytosol)
   Genes: CGSSP14BS292_RS22605 or CGSSP14BS292_RS13650
   MetaNetX MNXR100360

17. Hydrolysis of Glycyl-L-tyrosine (GLYTYR1c), EC 3.4.11.23
   Glycyl-L-tyrosine + H2O <-> Glycine + L-tyrosine  (cytosol)
   Genes: CGSSP14BS292_RS22605 or CGSSP14BS292_RS13650
   MetaNetX MNXR29607

18. Gly-Cys aminopeptidase (AMPTASEGC)
   Gly-Cys + H2O -> L-cysteine + Glycine  (cytosol)
   Genes: CGSSP14BS292_RS22605 or CGSSP14BS292_RS13650
   MetaNetX MNXR29604

Genes: CGSSP14BS292_RS22605, CGSSP14BS292_RS13650